SRR9206077.asm1 (Gibbons-Lab/2021_microbiome_course_data): Glyoxylate and dicarboxylate metabolism
Organism: an organism or community that the file does not name
3 reactions and 5 genes.
The model file names no subsystems; reactions are grouped by the subsystem or pathway that their identifiers have in BiGG, VMH, KEGG or MetaCyc, so a group may be only a fragment of its pathway.

1. 2-dehydro-3-deoxy-phosphogluconate aldolase, EC 4.1.3.16, 4.1.3.42
   4 Hydroxy 2 oxoglutarate ⇌ Glyoxylate + Pyruvate  (cytosol)
   Genes: k141_21_30
   Rhea 18169, 18170; KEGG R00470; MetaNetX MNXR97219

2. Glyoxylate oxidase
   Glyoxylate + H2O + NAD+ → 2 H+ + NADH + Oxalate  (cytosol)
   Genes: k141_95_53
   MetaNetX MNXR100304

3. (3R)-3-Hydroxybutanoyl-CoA hydro-lyase, EC 4.2.1.55
   (R)-3-Hydroxybutyryl-CoA ⇌ Crotonoyl-CoA + H2O  (cytosol)
   Genes: k141_109_13 or k141_26_196 or k141_99_21
   MetaNetX MNXR94890